minNW_allOutput (diCenzo-GC/Tn-Core): Fatty Acid Degradation
Organism: an organism or community that the file does not name
4 reactions and 12 genes.
The model file names no subsystems; reactions are grouped by the subsystem or pathway that their identifiers have in BiGG, VMH, KEGG or MetaCyc, so a group may be only a fragment of its pathway.

1. (S)-3-Hydroxybutanoyl-CoA 3-epimerase (rxn02345_c0), EC 5.1.2.3
   (S)-3-Hydroxybutyryl-CoA ⇌ (R)-3-Hydroxybutanoyl-CoA  (cytosol)
   Genes: smc02227
   Note: PROTEIN_ASSOCIATION:fadB;KEGG_RID:R03276;PROTEIN_CLASS:5.1.2.3

2. (S)-3-Hydroxybutanoyl-CoA:NAD+ oxidoreductase (rxn01451_c0), EC 1.1.1.211, 1.1.1.35
   NAD + (S)-3-Hydroxybutyryl-CoA ⇌ H+ + NADH + Acetoacetyl-CoA  (cytosol)
   Genes: (smc01638 or smc02227) and smc02227
   Note: PROTEIN_ASSOCIATION:((smc01638 or fadB) and fadB);KEGG_RID:R01975;PROTEIN_CLASS:1.1.1.35

3. Acetyl-CoA:acetyl-CoA C-acetyltransferase (rxn00178_c0), EC 2.3.1.9
   2 Acetyl-CoA ⇌ CoA + Acetoacetyl-CoA  (cytosol)
   Genes: (smc00262 or smc02228 or smc00966) or (smb20589 or smc02228 or smc00966 or sma1450 or smc03879)
   Note: PROTEIN_ASSOCIATION:((smc00262 or fadA or smc00966) or (pcaF or fadA or smc00966 or sma1450 or phbA));KEGG_RID:R00238;PROTEIN_CLASS:2.3.1.16

4. (S)-3-Hydroxybutanoyl-CoA hydro-lyase (rxn02167_c0), EC 4.2.1.-, 4.2.1.17, 4.2.1.55
   (S)-3-Hydroxybutyryl-CoA ⇌ H2O + Crotonyl-CoA  (cytosol)
   Genes: smb21633 or smc01806 or smc01669 or smc00976
   Note: PROTEIN_ASSOCIATION:(paaG or smc01806 or smc01669 or smc00976);KEGG_RID:R03026;PROTEIN_CLASS:4.2.1.17

Genes: smc02227, smc01638, smb21633, smc01806, smc01669, smc00976, smc00262, smc02228, smc00966, smb20589, sma1450, smc03879